One subsystem of 1120943.3 (emmamglass/ProbioticsAndWomensHealth), a genome-scale metabolic model of Actinomyces gerencseriae DSM 6844: 5 reactions and 4 genes.
The model file names no subsystems; reactions are grouped by the subsystem or pathway that their identifiers have in BiGG, VMH, KEGG or MetaCyc, so a group may be only a fragment of its pathway.
Identifiers like dex:HWD60_13890 are KEGG genes, often of other species, which seem to stand in for this genome's matching genes.

1. 3-Hydroxypropionyl-CoA hydro-lyase, EC 4.2.1.116, 4.2.1.17
   3-Hydroxypropanoyl-CoA <=> Acrylyl-CoA + H2O  (cytosol)
   Genes: dex:HWD60_13890

2. L-Aspartate 1-Carboxy-Lyase (Beta-Alanine-Forming), EC 4.1.1.11, 4.1.1.15
   L-Aspartate + H+ => beta-Alanine + CO2  (cytosol)
   Genes: actz:CWT12_11205

3. Pantoate:Beta-Alanine Ligase (Amp-Forming), EC 6.3.2.1
   ATP + beta-Alanine + Pantoate => PPi + AMP + 2 H+ + PAN  (cytosol)
   Genes: air:NCTC12972_01534

4. 3-Oxopropanoate:NAD+ oxidoreductase (decarboxylating,, EC 1.2.1.18, 1.2.1.27
   NAD + CoA + 3-Oxopropanoate <=> NADH + CO2 + Acetyl-CoA  (cytosol)
   Genes: avc:NCTC10951_00067

5. 3-Oxopropanoate:NADP+ oxidoreductase (decarboxylating,, EC 1.2.1.18
   NADP + CoA + 3-Oxopropanoate <=> NADPH + CO2 + Acetyl-CoA  (cytosol)
   Genes: avc:NCTC10951_00067

Genes: dex:HWD60_13890, actz:CWT12_11205, air:NCTC12972_01534, avc:NCTC10951_00067

Subsystem: beta-Alanine metabolism